E. coli iJR904 (bioasp/meneco-pp): Arginine and proline metabolism
Organism: an organism or community that the file does not name
36 reactions.
The model file names no subsystems; reactions are grouped by the subsystem or pathway that their identifiers have in BiGG, VMH, KEGG or MetaCyc, so a group may be only a fragment of its pathway.

1. Acetylornithine deacetylase, EC 3.5.1.14, 3.5.1.16
   N2-Acetyl-L-ornithine + H2O → Acetate + Ornithine  (cytosol)

2. Ornithine carbamoyltransferase, EC 2.1.3.3
   Carbamoyl phosphate + Ornithine ⇌ H+ + citr-L + Phosphate  (cytosol)

3. Ornithine Decarboxylase, EC 4.1.1.17
   H+ + Ornithine → Putrescine + CO2  (cytosol)

4. Putrescine Transaminase, EC 2.6.1.29, 2.6.1.82
   2-Oxoglutarate + Putrescine → glu-L + 4-Aminobutanal  (cytosol)

5. Aminobutyraldehyde dehydrogenase, EC 1.2.1.-, 1.2.1.19, 1.2.1.3
   4-Aminobutanal + H2O + Nicotinamide adenine dinucleotide → 2 H+ + 4-Aminobutanoate + Nicotinamide adenine dinucleotide - reduced  (cytosol)

6. 4-aminobutyrate transaminase, EC 2.6.1.19
   4-Aminobutanoate + 2-Oxoglutarate → glu-L + Succinic semialdehyde  (cytosol)

7. N-acetylglutamate synthase, EC 2.3.1.1
   Acetyl-CoA + glu-L → H+ + N-Acetyl-L-glutamate + Coenzyme A  (cytosol)

8. Acetylglutamate kinase, EC 2.7.2.8
   N-Acetyl-L-glutamate + ATP C10H12N5O13P3 → ADP C10H12N5O10P2 + N-Acetyl-L-glutamyl 5-phosphate  (cytosol)

9. N-acetyl-g-glutamyl-phosphate reductase, EC 1.2.1.38
   N-Acetyl-L-glutamate 5-semialdehyde + Nicotinamide adenine dinucleotide phosphate + Phosphate ⇌ H+ + Nicotinamide adenine dinucleotide phosphate - reduced + N-Acetyl-L-glutamyl 5-phosphate  (cytosol)

10. Acetylornithine transaminase, EC 2.6.1.11
   N2-Acetyl-L-ornithine + 2-Oxoglutarate ⇌ glu-L + N-Acetyl-L-glutamate 5-semialdehyde  (cytosol)

11. 2-keto-4-methylthiobutyrate transamination, EC 2.6.1.5, 2.6.1.57
   2-keto-4-methylthiobutyrate + glu-L → 2-Oxoglutarate + met-L  (cytosol)

12. Ornithine transaminase, EC 2.6.1.13
   2-Oxoglutarate + Ornithine → L-Glutamate 5-semialdehyde + glu-L  (cytosol)

13. L-glutamate 5-semialdehyde dehydratase (spontaneous)
   L-Glutamate 5-semialdehyde → H+ + H2O + 1-Pyrroline-5-carboxylate  (cytosol)

14. 1-pyrroline-5-carboxylate dehydrogenase, EC 1.2.1.88, 1.5.1.12
   1-Pyrroline-5-carboxylate + 2 H2O + Nicotinamide adenine dinucleotide → H+ + glu-L + Nicotinamide adenine dinucleotide - reduced  (cytosol)

15. Pyrroline-5-carboxylate reductase, EC 1.5.1.2
   1-Pyrroline-5-carboxylate + 2 H+ + Nicotinamide adenine dinucleotide phosphate - reduced → pro-L + Nicotinamide adenine dinucleotide phosphate  (cytosol)

16. Proline dehydrogenase, EC 1.5.-.-, 1.5.99.8
   Flavin adenine dinucleotide oxidized + pro-L → H+ + Flavin adenine dinucleotide reduced + 1-Pyrroline-5-carboxylate  (cytosol)

17. Succinate-semialdehyde dehydrogenase (NAD), EC 1.2.1.16, 1.2.1.24
   H2O + Nicotinamide adenine dinucleotide + Succinic semialdehyde → Succinate + 2 H+ + Nicotinamide adenine dinucleotide - reduced  (cytosol)

18. Succinate-semialdehyde dehydrogenase (NADP), EC 1.2.1.16, 1.2.1.79
   H2O + Nicotinamide adenine dinucleotide phosphate + Succinic semialdehyde → Succinate + 2 H+ + Nicotinamide adenine dinucleotide phosphate - reduced  (cytosol)

19. ADMDCr
   S-Adenosyl-L-methionine + H+ ⇌ CO2 + S-Adenosylmethioninamine  (cytosol)

20. Argininosuccinate lyase, EC 4.3.2.1
   N(omega)-(L-Arginino)succinate ⇌ arg-L + Fumarate  (cytosol)

21. Arginine decarboxylase, EC 4.1.1.19
   arg-L + H+ → CO2 + Agmatine  (cytosol)

22. Agmatinase, EC 3.5.3.11
   Agmatine + H2O → Urea CH4N2O + Putrescine  (cytosol)

23. Arginine succinyltransferase, EC 2.3.1.109
   arg-L + Succinyl-CoA → N2-Succinyl-L-arginine + H+ + Coenzyme A  (cytosol)

24. Succinylarginine dihydrolase, EC 3.5.3.23
   2 H2O + 2 H+ + N2-Succinyl-L-arginine → N2-Succinyl-L-ornithine + CO2 + 2 Ammonium  (cytosol)

25. CBMK
   ATP C10H12N5O13P3 + CO2 + Ammonium → ADP C10H12N5O10P2 + 2 H+ + Carbamoyl phosphate  (cytosol)

26. Carbamoyl-phosphate synthase (glutamine-hydrolysing), EC 6.3.5.5
   2 ATP C10H12N5O13P3 + gln-L + H2O + Bicarbonate → 2 ADP C10H12N5O10P2 + 2 H+ + glu-L + Carbamoyl phosphate + Phosphate  (cytosol)

27. 2,3-diketo-5-methylthio-1-phosphopentane degradation reaction
   2,3-diketo-5-methylthio-1-phosphopentane + H2O + O2 → 2 H+ + 2-keto-4-methylthiobutyrate + Phosphate + Formate  (cytosol)

28. 2 3 diketo 5 methylthio 1 phosphopentane degradation reaction
   2,3-diketo-5-methylthio-1-phosphopentane + 3 H2O → 6 H+ + 2-keto-4-methylthiobutyrate + Phosphate + Formate  (cytosol)

29. Glutamate-5-semialdehyde dehydrogenase, EC 1.2.1.41
   L-Glutamate 5-phosphate + H+ + Nicotinamide adenine dinucleotide phosphate - reduced → L-Glutamate 5-semialdehyde + Nicotinamide adenine dinucleotide phosphate + Phosphate  (cytosol)

30. 5-methylthioribose kinase, EC 2.7.1.100
   5-Methylthio-D-ribose + ATP C10H12N5O13P3 → ADP C10H12N5O10P2 + H+ + 5-Methylthio-5-deoxy-D-ribose 1-phosphate  (cytosol)

31. 5-methylthioribose-1-phosphate isomerase, EC 5.3.1.23
   5-Methylthio-5-deoxy-D-ribose 1-phosphate ⇌ 5-Methylthio-5-deoxy-D-ribulose 1-phosphate  (cytosol)

32. Succinylglutamic semialdehyde dehydrogenase, EC 1.2.1.71
   H2O + Nicotinamide adenine dinucleotide + N2-Succinyl-L-glutamate 5-semialdehyde → 2 H+ + N2-Succinyl-L-glutamate + Nicotinamide adenine dinucleotide - reduced  (cytosol)

33. Glutathionylspermidine amidase, EC 3.5.1.-, 3.5.1.78
   Glutathionylspermidine + H2O → Reduced glutathione + Spermidine  (cytosol)

34. Glutathionylspermidine synthetase, EC 6.3.1.8, 6.3.1.9
   ATP C10H12N5O13P3 + Reduced glutathione + Spermidine → ADP C10H12N5O10P2 + H+ + Glutathionylspermidine + Phosphate  (cytosol)

35. Spermidine acetyltransferase, EC 2.3.1.57
   Acetyl-CoA + Spermidine → H+ + N1-Acetylspermidine + Coenzyme A  (cytosol)

36. Spermidine acetyltransferase (N8), EC 2.3.1.57, 2.6.1.29
   Acetyl-CoA + Spermidine → H+ + N8-Acetylspermidine + Coenzyme A  (cytosol)